AGORA 1.03 Yersinia frederiksenii ATCC 33641: Starch and sucrose metabolism
Organism: Yersinia frederiksenii ATCC 33641
22 reactions and 22 genes.

1. 1,4-beta-D-Glucan glucohydrolase (BGLA), EC 3.2.1.21, 3.2.1.74
   cellobiose + H2O => 2 D-glucose  (cytosol)
   Genes: g.1009.peg.2558 or g.1009.peg.2825 or g.1009.peg.3423 or g.1009.peg.2574 or g.1009.peg.3580

2. beta-glucosidase (methyl-alpha-D-glucoside) (MADGBG)
   H2O + alpha-Methyl-D-glucoside <=> D-glucose + methanol  (cytosol)
   Genes: g.1009.peg.3580 or g.1009.peg.2574 or g.1009.peg.3423 or g.1009.peg.2825 or g.1009.peg.2558

3. beta-glucosidase (MBDGBG)
   H2O + beta-Methylglucoside <=> D-glucose + methanol  (cytosol)
   Genes: g.1009.peg.2825 or g.1009.peg.2558 or g.1009.peg.3580 or g.1009.peg.2574 or g.1009.peg.3423

4. 1,4-beta-D-Glucan glucohydrolase, reversible (BGLAr)
   cellobiose + H2O <=> 2 beta D-glucose  (cytosol)
   Genes: g.1009.peg.2825 or g.1009.peg.2558 or g.1009.peg.2574 or g.1009.peg.3580 or g.1009.peg.3423

5. beta-glucoside kinase, cellobiose kinase (CELLBK)
   ATP + cellobiose => 6-Phospho-beta-D-glucosyl-(1,4)-D-glucose + ADP + H+  (cytosol)
   Genes: g.1009.peg.2140

6. beta-fructofuranosidase (FFSD), EC 3.2.1.26
   H2O + Sucrose 6-phosphate => D-Fructose + D-Glucose 6-phosphate  (cytosol)
   Genes: g.1009.peg.2766 or g.1009.peg.2082

7. glycogen synthase (ADPGlc) (GLCS1), EC 2.4.1.21
   ADP alpha-D-glucoside(2-) => ADP + Glycogen + H+  (cytosol)
   Genes: g.1009.peg.38

8. glycogen phosphorylase (GLCP)
   Glycogen + phosphate => D-Glucose 1-phosphate  (cytosol)
   Genes: g.1009.peg.639 or (g.1009.peg.154 or g.1009.peg.3716)

9. 3 phospho D glyceroyl phosphate alpha D glucose 1 phosphate 6 phosphotransferase (G16BPS)
   3-Phospho-D-glyceroyl phosphate + D-Glucose 1-phosphate <=> 3-Phospho-D-glycerate + Alpha-D-Glucose 1,6-bisphosphate  (cytosol)
   Genes: g.1009.peg.2078

10. Glucose-1-phosphate cytidylyltransferase (EC 2.7.7.33) (G1PCT)
   CTP + D-Glucose 1-phosphate + H+ <=> CDPglucose + Diphosphate  (cytosol)
   Genes: g.1009.peg.68

11. Maltodextrin phosphorylase (maltopentaose) (MLTP1), EC 2.4.1.1
   maltopentaose + phosphate <=> D-Glucose 1-phosphate + Maltotetraose  (cytosol)
   Genes: g.1009.peg.639

12. Maltodextrin phosphorylase (maltohexaose) (MLTP2), EC 2.4.1.1
   Maltohexaose + phosphate <=> D-Glucose 1-phosphate + maltopentaose  (cytosol)
   Genes: g.1009.peg.639

13. Maltodextrin phosphorylase (maltoheptaose) (MLTP3), EC 2.4.1.1
   maltoheptaose + phosphate <=> D-Glucose 1-phosphate + Maltohexaose  (cytosol)
   Genes: g.1009.peg.639

14. Amylomaltase (maltohexaose) (AMALT4), EC 2.4.1.25
   Maltose + Maltohexaose => D-glucose + maltoheptaose  (cytosol)
   Genes: g.1009.peg.751

15. Amylomaltase (maltopentaose) (AMALT3), EC 2.4.1.25
   Maltose + maltopentaose => D-glucose + Maltohexaose  (cytosol)
   Genes: g.1009.peg.751

16. Amylomaltase (maltotetraose) (AMALT2), EC 2.4.1.25
   Maltose + Maltotetraose => D-glucose + maltopentaose  (cytosol)
   Genes: g.1009.peg.751

17. maltose-6-phosphate hydrolase (MALT6PH)
   H2O + Maltose 6-phosphate => D-Glucose 6-phosphate + D-glucose  (cytosol)
   Genes: g.1009.peg.1955

18. maltose trehalose isomerase (MTI), EC 5.4.99.16
   Trehalose <=> Maltose  (cytosol)
   Genes: g.1009.peg.4091

19. Amylomaltase (maltotriose) (AMALT1), EC 2.4.1.25
   Maltose + maltotriose => D-glucose + Maltotetraose  (cytosol)
   Genes: g.1009.peg.751

20. Alpha-Glucosidase (MALT), EC 3.2.1.20
   H2O + Maltose => 2 D-glucose  (cytosol)
   Genes: (g.1009.peg.3200 or g.1009.peg.464) or g.1009.peg.1148

21. trehalose-6-phosphate hydrolase (TRE6PH), EC 3.2.1.122, 3.2.1.93
   H2O + alpha,alpha-Trehalose 6-phosphate => D-Glucose 6-phosphate + D-glucose  (cytosol)
   Genes: g.1009.peg.2831

22. UDPglucose Pyrophosphohydrolase (UDPGP), EC 3.6.1.45, 3.6.1.8, 3.6.1.9
   H2O + UDPglucose => D-Glucose 1-phosphate + 2 H+ + UMP  (cytosol)
   Genes: g.1009.peg.23

Genes: g.1009.peg.751, g.1009.peg.2558, g.1009.peg.2825, g.1009.peg.3423, g.1009.peg.2574, g.1009.peg.3580, g.1009.peg.2140, g.1009.peg.2766, g.1009.peg.2082, g.1009.peg.2078, g.1009.peg.68, g.1009.peg.639, g.1009.peg.154, g.1009.peg.3716, g.1009.peg.38, g.1009.peg.3200, g.1009.peg.464, g.1009.peg.1148, g.1009.peg.1955, g.1009.peg.4091, g.1009.peg.2831, g.1009.peg.23